KBase model GCF_000214155.1, a genome-scale metabolic model of Mycobacterium sinensis: subsystems with one or two reactions
The model file names no subsystems; reactions are grouped by the subsystem or pathway that their identifiers have in BiGG, VMH, KEGG or MetaCyc, so a group may be only a fragment of its pathway.

- H2O + Isochorismate => Pyruvate + 2,3-Dihydroxy-2,3-dihydrobenzoate in the cytosol. Isochorismate pyruvate-hydrolase (EC 3.3.2.1), encoded by JDM601_RS16815.
Subsystem: Biosynthesis of siderophore group nonribosomal peptides

- H2O + ATP + GTP + Sulfate <=> Phosphate + PPi + GDP + H+ + APS in the cytosol. Sulfate adenyltransferase, encoded by JDM601_RS06430 and JDM601_RS06425.
- H2S2O3 + O-Acetyl-L-serine + trdrd => Acetate + H+ + Sulfite + L-Cysteine + trdox in the cytosol. O3-acetyl-L-serine:thiosulfate 2-amino-2-carboxyethyltransferase (reducing, L-cysteine-forming) (EC 2.5.1.47, 2.5.1.49), encoded by JDM601_RS08445.
Subsystem: Cysteine Metabolism

- H2O + PPi => 2 Phosphate + H+ in the cytosol. diphosphate phosphohydrolase (EC 3.6.1.1), encoded by JDM601_RS19515.
Subsystem: (aminomethyl)phosphonate degradation

- H+ + 5-Carboxy-2-oxohept-3-enedioate => CO2 + 2-Hydroxyhepta-2,4-dienedioate in the cytosol. 5-Oxopent-3-ene-1,2,5-tricarboxylate carboxy-lyase (EC 4.1.1.68), encoded by JDM601_RS13555.
- 2-Hydroxyhepta-2,4-dienedioate => 2-Oxohept-3-enedioate in the cytosol. rxn02885 (EC 5.3.2.M1, 5.3.3.-), encoded by JDM601_RS13555.
Subsystem: Tyrosine metabolism

- L-Serine + Homocysteine <=> H2O + Cystathionine in the cytosol. L-Serine hydro-lyase (adding homocysteine) (EC 4.2.1.22), encoded by JDM601_RS05175.
Subsystem: Methionine Metabolism

- ATP + Acetate <=> ADP + Acetylphosphate in the cytosol. ATP:acetate phosphotransferase (EC 2.7.2.1, 2.7.2.15), encoded by JDM601_RS15210.
- Phosphate + Acetyl-CoA <=> CoA + Acetylphosphate in the cytosol. acetyl-CoA:phosphate acetyltransferase (EC 2.3.1.8), encoded by JDM601_RS15215.
Subsystem: Taurine and hypotaurine metabolism

- H2O [cytosol] => H2O [extracellular space]. H2Ot5, no gene assigned.
Subsystem: Transport, Vacuolar

- S-Dihydroorotate + Menaquinone 8 => Orotate + Menaquinol 8 in the cytosol. dihydroorotic acid (menaquinone-8) (EC 1.3.3.1), encoded by JDM601_RS08880.
Subsystem: Purine and Pyrimidine Biosynthesis

- L-Glutamate + L-3-Cyanoalanine <=> H2O + gamma-Glutamyl-beta-cyanoalanine in the cytosol. (5-Glutamyl)-peptide:amino-acid 5-glutamyltransferase (EC 2.3.2.2), encoded by JDM601_RS17955.
Subsystem: Cyanoamino acid metabolism

- 0.5 O2 + H+ + Precorrin 3A <=> Precorrin 3B in the cytosol. Precorrin 3A + Oxygen <=> Precorrin 3B, encoded by JDM601_RS15860.
Subsystem: Vitamin B12 metabolism

- Isopentenyldiphosphate + all-trans-Hexaprenyl diphosphate => PPi + H+ + all-trans-Heptaprenyl diphosphate in the cytosol. trans-hexaprenyltranstransferase (EC 2.5.1.-, 2.5.1.30), encoded by JDM601_RS02750.
Subsystem: Teichoic acid biosynthesis

- Glycerol-3-phosphate + strcoa => CoA + 1-octadecanoyl-sn-glycerol 3-phosphate in the cytosol. acyl-CoA:sn-glycerol-3-phosphate 1-O-acyltransferase (EC 2.3.1.15), encoded by JDM601_RS07210.
Subsystem: superpathway of phospholipid biosynthesis I (bacteria)

- ATP + NH3 + Undecaprenyl-diphospho-N-acetylmuramoyl-(N-acetylglucosamine)-L-alanyl-D-glutamyl-L-lysyl-D-alanyl-D-alanine => ADP + Phosphate + H+ + Undecaprenyl-diphospho-N-acetylmuramoyl-(N-acetylglucosamine)-L-alanyl-D-glutaminyl-L-lysyl-D-alanyl-D-alanine in the cytosol. Undecaprenyl-diphospho-N-acetylmuramoyl-(N-acetylglucosamine)- (EC 6.3.1.2), encoded by JDM601_RS08485 and JDM601_RS08505 and JDM601_RS20840.
Subsystem: Peptidoglycan Metabolism

- H2O + Benzamide => NH3 + Benzoate in the cytosol. Acylamide aminohydrolase (EC 3.5.1.4), encoded by JDM601_RS02330.
Subsystem: Aminobenzoate degradation

- UTP + Glucose-1-phosphate <=> PPi + UDP-glucose in the cytosol. UTP:alpha-D-glucose-1-phosphate uridylyltransferase (EC 2.7.7.9), encoded by JDM601_RS04740.
- NADP + L-Lyxitol <=> NADPH + H+ + L-Arabinose in the cytosol. L-Arabitol:NADP+ 1-oxidoreductase (EC 1.1.1.21), encoded by JDM601_RS13440 and JDM601_RS13445 and JDM601_RS01150.
Subsystem: Pentose and glucuronate interconversions

- NAD + BDOH <=> NADH + H+ + ACTN in the cytosol. (R,R)-Butane-2,3-diol:NAD+ oxidoreductase (EC 1.1.1.4), encoded by JDM601_RS03195.
- ATP + CoA + Acetoacetate => PPi + AMP + H+ + Acetoacetyl-CoA in the cytosol. Acetoacetate:CoA ligase (AMP-forming) (EC 6.2.1.16), encoded by (JDM601_RS05950 and JDM601_RS07090) or (JDM601_RS17035 and JDM601_RS17085 and JDM601_RS20365 and JDM601_RS05905 and JDM601_RS16350 and JDM601_RS19165 and JDM601_RS17025 and JDM601_RS07090 and JDM601_RS03695 and JDM601_RS01270 and JDM601_RS18885 and JDM601_RS10135 and JDM601_RS17135 and JDM601_RS12680 and JDM601_RS08215 and JDM601_RS19055 and JDM601_RS16820 and JDM601_RS03590 and JDM601_RS16305 and JDM601_RS12105 and JDM601_RS00885 and JDM601_RS20110 and JDM601_RS18235 and JDM601_RS16965 and JDM601_RS17145 and JDM601_RS21245 and JDM601_RS00590 and JDM601_RS04885 and JDM601_RS12985 and JDM601_RS00165 and JDM601_RS01855 and JDM601_RS20890 and JDM601_RS07750 and JDM601_RS18575 and JDM601_RS10950 and JDM601_RS08210 and JDM601_RS02680 and JDM601_RS18190 and JDM601_RS17030 and JDM601_RS04305 and JDM601_RS18910 and JDM601_RS11165 and JDM601_RS18740 and JDM601_RS01280 and JDM601_RS02390 and JDM601_RS08675 and JDM601_RS18295 and JDM601_RS05950 and JDM601_RS06285 and JDM601_RS03600 and JDM601_RS00935).
Subsystem: Butanoate metabolism

- 2 H+ + 2 O2- => O2 + H2O2 in the cytosol. Superoxide:superoxide oxidoreductase (EC 1.15.1.1), encoded by JDM601_RS02025.
Subsystem: superoxide radicals degradation

- H2O + GTP => Formate + H+ + 7,8-Dihydroneopterin 3'-triphosphate in the cytosol. GTP 7,8-8,9-dihydrolase (EC 3.5.4.16), encoded by JDM601_RS19455 and JDM601_RS12380.
- 1-4-Dihydroxy-2-naphthoate + Farnesylfarnesylgeraniol => CO2 + PPi + 2-Demethylmenaquinol 8 in the cytosol. 1,4-dihydroxy-2-naphthoate octaprenyltransferase (EC 2.5.1.74), no gene assigned.
Subsystem: superpathway of chorismate metabolism

- L-Malate + Ubiquinone-8 => Oxaloacetate + Ubiquinol-8 in the cytosol. FAD-dependent malate dehydrogenase (EC 1.1.5.4, 1.1.99.16), encoded by JDM601_RS12935.
Subsystem: TCA cycle VII (acetate-producers)

- NADH [cytosol] + 4.5 H+ [cytosol] + Ubiquinone-8 [cytosol] <=> NAD [cytosol] + 3.5 H+ [extracellular space] + Ubiquinol-8 [cytosol]. NADH dehydrogenase (ubiquinone-8 & 3.5 protons) (EC 1.6.5.3), encoded by JDM601_RS17460 or (JDM601_RS14390 and JDM601_RS14385 and JDM601_RS14405 and JDM601_RS14370 and JDM601_RS14380 and JDM601_RS14430 and JDM601_RS14375 and JDM601_RS14400 and JDM601_RS14425 and JDM601_RS14410 and JDM601_RS14435 and JDM601_RS14395 and JDM601_RS14420 and JDM601_RS14415).
Subsystem: Oxidoreduction of electron transfer metabolites

- H2O + FAD + H+ + D-Alanine <=> NH3 + Pyruvate + FADH2 in the cytosol. D-Amino acid dehydrogenase (EC 1.4.99.1), encoded by JDM601_RS14130.
Subsystem: Alanine and Aspartate Metabolism

- NADH + H+ + (2E)-Hexadecenoyl-CoA => NAD + Palmitoyl-CoA in the cytosol. acyl-CoA dehydrogenase (hexadecanoyl-CoA), encoded by JDM601_RS03665 and JDM601_RS03635 and JDM601_RS00900 and JDM601_RS12785 and JDM601_RS03645 and JDM601_RS01295 and JDM601_RS04030 and JDM601_RS18585 and JDM601_RS21270 and JDM601_RS14320 and JDM601_RS18180.
Subsystem: Lipids

- NAD + 6-Phospho-D-gluconate <=> NADH + CO2 + D-Ribulose5-phosphate in the cytosol. rxn11040 (EC 1.1.1.343, 1.1.1.44), encoded by JDM601_RS09795 and JDM601_RS09985.
Subsystem: heterolactic fermentation

- ADP [cytosol] + Phosphate [cytosol] + 4 H+ [extracellular space] <=> H2O [cytosol] + ATP [cytosol] + 3 H+ [cytosol]. F(1)-ATPase (EC 3.6.3.14, 7.1.2.2), encoded by JDM601_RS06580 and JDM601_RS06585 and JDM601_RS06570 and JDM601_RS06575 and JDM601_RS06565 and JDM601_RS06545.
Subsystem: ATP biosynthesis

- S-Adenosyl-L-methionine + UroporphyrinogenIII <=> S-Adenosyl-homocysteine + H+ + Precorrin 1 in the cytosol. S-adenosyl-L-methionine:uroporphyrinogen-III C-methyltransferase (EC 2.1.1.107), encoded by JDM601_RS02505 and JDM601_RS12930.
- S-Adenosyl-L-methionine + Precorrin 1 <=> S-Adenosyl-homocysteine + Precorrin 2 in the cytosol. S-adenosyl-L-methionine:precorrin-1 C-methyltransferase (EC 2.1.1.107), encoded by JDM601_RS02505 and JDM601_RS12930.
Subsystem: adenosylcobalamin biosynthesis II (aerobic)

- L-Alanine <=> D-Alanine in the cytosol. alanine racemase (EC 5.1.1.1), encoded by JDM601_RS16260.
- ATP + 2 D-Alanine => ADP + Phosphate + H+ + Ala-Ala in the cytosol. D-AlanineD-Alanine ligase (ADP-forming) (EC 6.3.2.4), no gene assigned.
Subsystem: D-Alanine metabolism

- NADH + H+ + Ubiquinone-8 => NAD + Ubiquinol-8 in the cytosol. dihydronicotinamide adenine dinucleotide-coenzyme Q reductase (EC 1.6.5.2, 1.6.5.3, 1.6.5.9), encoded by JDM601_RS09815 and JDM601_RS04845.
- Succinate + Ubiquinone-8 <=> Fumarate + Ubiquinol-8 in the cytosol. fumarate reductase complex (i.e. FRD, involved in anaerobic respiration, repressed in aerobic respiration) (EC 1.3.5.1, 1.3.99.1), encoded by (JDM601_RS15775 and JDM601_RS01165) or (JDM601_RS15770 and JDM601_RS15765) or (JDM601_RS15775 and JDM601_RS15780 and JDM601_RS01165 and JDM601_RS01160).
Subsystem: aerobic respiration I (cytochrome c)

- Isopentenyldiphosphate + Geranylgeranyl diphosphate => PPi + H+ + pendp in the cytosol. geranylgeranyl-diphosphate:isopentenyl-diphosphate transtransferase (EC 2.5.1.81), encoded by JDM601_RS02750.
Subsystem: ophiobolin F biosynthesis

- UDP-N-acetylglucosamine + Undecaprenylphosphate <=> UMP + Undecaprenyl diphospho N-acetyl-glucosamine in the cytosol. UDP-N-acetyl-D-glucosamine:undecaprenyl-phosphate N-acetyl-D-glucosamine phosphotransferase (EC 2.7.8.33), encoded by JDM601_RS06540.
Subsystem: enterobacterial common antigen biosynthesis

- Carnitinyl-CoA <=> H2O + crotonobetainyl-CoA in the cytosol. Carnityl-CoA dehydratse (EC 4.2.1.-, 4.2.1.149), encoded by JDM601_RS03520.
Subsystem: L-carnitine degradation I

- Isopentenyldiphosphate + pendp => PPi + H+ + all-trans-Hexaprenyl diphosphate in the cytosol. PPTT (EC 2.5.1.-, 2.5.1.33), encoded by JDM601_RS02750.
Subsystem: Quinone Biosynthesis

- H2O + ATP + Selenide <=> Phosphate + AMP + 2 H+ + Selenophosphate in the cytosol. ATP:selenide, water phosphotransferase (EC 2.7.9.3), encoded by JDM601_RS01340.
Subsystem: Selenocompound metabolism

- Homocysteine + S-Methyl-L-methionine <=> 2 L-Methionine + H+ in the cytosol. S-methylmethionine homocysteine transmethylase (EC 2.1.1.10), encoded by JDM601_RS07340.
Subsystem: L-methionine salvage from L-homocysteine

- NADH + H+ + (2E)-Hexenoyl-CoA => NAD + Hexanoyl-CoA in the cytosol. trans-2-hexenoyl-CoA  reductase (NAD+) (EC 1.3.1.44), encoded by JDM601_RS03665 and JDM601_RS00900 and JDM601_RS03635 and JDM601_RS12785 and JDM601_RS03645 and JDM601_RS01295 and JDM601_RS04030 and JDM601_RS18585 and JDM601_RS21270 and JDM601_RS14320 and JDM601_RS18180.
Subsystem: pyruvate fermentation to hexanol (engineered)

- H2O + Pyruvate + Ubiquinone-8 => CO2 + Acetate + Ubiquinol-8 in the cytosol. pyruvic (cytochrome b1) dehydrogenase (EC 1.2.2.2, 1.2.5.1), encoded by JDM601_RS14050.
Subsystem: pyruvate to cytochrome bo oxidase electron transfer

- ATP + CoA + ocdca => PPi + AMP + H+ + strcoa in the cytosol. acyl-coenzyme A ligase (EC 6.2.1.3), encoded by JDM601_RS17035 and JDM601_RS20365 and JDM601_RS05905 and JDM601_RS17085 and JDM601_RS16350 and JDM601_RS19165 and JDM601_RS17025 and JDM601_RS07090 and JDM601_RS01270 and JDM601_RS03695 and JDM601_RS18885 and JDM601_RS10135 and JDM601_RS17135 and JDM601_RS12680 and JDM601_RS08215 and JDM601_RS16305 and JDM601_RS03590 and JDM601_RS16820 and JDM601_RS19055 and JDM601_RS12105 and JDM601_RS00885 and JDM601_RS18235 and JDM601_RS20110 and JDM601_RS16965 and JDM601_RS17145 and JDM601_RS21245 and JDM601_RS00590 and JDM601_RS04885 and JDM601_RS00165 and JDM601_RS12985 and JDM601_RS01855 and JDM601_RS18575 and JDM601_RS20890 and JDM601_RS07750 and JDM601_RS10950 and JDM601_RS08210 and JDM601_RS02680 and JDM601_RS18190 and JDM601_RS17030 and JDM601_RS04305 and JDM601_RS18910 and JDM601_RS11165 and JDM601_RS18740 and JDM601_RS01280 and JDM601_RS02390 and JDM601_RS08675 and JDM601_RS18295 and JDM601_RS05950 and JDM601_RS06285 and JDM601_RS03600 and JDM601_RS00935.
- ATP + CoA + Myristic acid => PPi + AMP + H+ + Myristoyl-CoA in the cytosol. acyl-coenzyme A ligase (EC 6.2.1.3), encoded by JDM601_RS17035 and JDM601_RS20365 and JDM601_RS05905 and JDM601_RS17085 and JDM601_RS16350 and JDM601_RS19165 and JDM601_RS17025 and JDM601_RS07090 and JDM601_RS01270 and JDM601_RS03695 and JDM601_RS18885 and JDM601_RS10135 and JDM601_RS17135 and JDM601_RS12680 and JDM601_RS08215 and JDM601_RS16305 and JDM601_RS03590 and JDM601_RS19055 and JDM601_RS16820 and JDM601_RS12105 and JDM601_RS18235 and JDM601_RS00885 and JDM601_RS20110 and JDM601_RS16965 and JDM601_RS17145 and JDM601_RS21245 and JDM601_RS00590 and JDM601_RS04885 and JDM601_RS00165 and JDM601_RS12985 and JDM601_RS01855 and JDM601_RS20890 and JDM601_RS18575 and JDM601_RS07750 and JDM601_RS10950 and JDM601_RS08210 and JDM601_RS02680 and JDM601_RS18190 and JDM601_RS17030 and JDM601_RS04305 and JDM601_RS18910 and JDM601_RS11165 and JDM601_RS18740 and JDM601_RS01280 and JDM601_RS02390 and JDM601_RS08675 and JDM601_RS18295 and JDM601_RS05950 and JDM601_RS06285 and JDM601_RS03600 and JDM601_RS00935.
Subsystem: long-chain fatty acid activation

- FADH2 + Methacrylyl-CoA => FAD + H+ + Isobutyryl-CoA in the cytosol. isobutyryl-CoA dehydrogenase (EC 1.3.8.-), encoded by JDM601_RS16495 or JDM601_RS14325.
Subsystem: L-valine degradation I

- NAD + 3-Hydroxyisobutyrate <=> NADH + H+ + 3-Oxo-2-methylpropanoate in the cytosol. 3-Hydroxy-2-methylpropanoate:NAD+ oxidoreductase (EC 1.1.1.31), encoded by (JDM601_RS17990 and JDM601_RS16830 and JDM601_RS16500) or (JDM601_RS05670 and JDM601_RS02280 and JDM601_RS13280 and JDM601_RS03960).
Subsystem: Valine, leucine, and isoleucine metabolism

- CO2 + H+ + Succinyl-CoA + Reducedferredoxin <=> CoA + 2-Oxoglutarate + Oxidizedferredoxin in the cytosol. 2-oxoglutarate synthase (rev) (EC 1.2.7.3), encoded by JDM601_RS07355 or JDM601_RS07360.
Subsystem: Central Metabolism

- Fumarate + FADH2 => FAD + Succinate + H+ in the cytosol. Succinate:(acceptor) oxidoreductase (EC 1.3.99.1), encoded by JDM601_RS15765 or JDM601_RS15770 or (JDM601_RS15780 and JDM601_RS15775 and JDM601_RS01165 and JDM601_RS01160).
Subsystem: Carbon fixation pathways in prokaryotes

- NAD + CoA + 2-Oxoglutarate <=> NADH + CO2 + Succinyl-CoA in the cytosol. 2-Oxoglutarate dehydrogenase complex (EC 1.2.1.M9, 1.2.4.2, 1.8.1.4), encoded by JDM601_RS06120 or JDM601_RS06120.
Subsystem: superpathway of cytosolic glycolysis (plants), pyruvate dehydrogenase and TCA cycle

- H+ [extracellular space] + K+ [cytosol] <=> H+ [cytosol] + K+ [extracellular space]. potassium transport out via proton antiport (EC 2.A.37.-.-), encoded by JDM601_RS12245 and JDM601_RS01875 and JDM601_RS12250.
Subsystem: Channel-type facilitator

- H2O + Acrylamide => NH3 + Acrylate in the cytosol. AMID5 (EC 3.5.1.4), encoded by JDM601_RS02330.
Subsystem: Styrene degradation

- UDP-glucose + D-glucose-6-phosphate <=> UDP + Trehalose 6-phosphate in the cytosol. UDPglucose:D-glucose-6-phosphate 1-alpha-D-glucosyltransferase (EC 2.4.1.15), encoded by JDM601_RS18105.
Subsystem: trehalose biosynthesis I

- AMP + Triphosphate <=> ADP + PPi in the cytosol. adenylate kinase (Inorganic triphosphate), encoded by JDM601_RS16535.
Subsystem: Nucleotide Metabolism

- Arsenite [cytosol] <=> Arsenite [extracellular space]. arsenite transporter via uniport, encoded by JDM601_RS19315.
Subsystem: arsenic detoxification (mammals)

- S-Dihydroorotate + Ubiquinone-8 => Orotate + Ubiquinol-8 in the cytosol. (S)-dihydroorotate:quinone oxidoreductase (EC 1.3.3.1, 1.3.5.2), encoded by JDM601_RS08880.
Subsystem: superpathway of histidine, purine, and pyrimidine biosynthesis

- K+ [extracellular space] <=> K+ [cytosol]. Potassium uptake (EC 1.A.1.-.-), encoded by JDM601_RS14295.
Subsystem: Transport, Outer Membrane Porin

- H2O + Indole-3-acetamide => NH3 + Indoleacetate in the cytosol. Indole-3-acetamide amidohydrolase (EC 3.5.1.4), encoded by JDM601_RS02330.
Subsystem: Tryptophan metabolism

- NADP + H+ + Reducedferredoxin <=> NADPH + Oxidizedferredoxin in the cytosol. Ferredoxin:NADP+ oxidoreductase (EC 1.18.1.2), encoded by JDM601_RS14305 and JDM601_RS04095.
Subsystem: Respiration

- ATP + Sedoheptulose7-phosphate <=> ADP + H+ + Sedoheptulose 1,7-bisphosphate in the cytosol. ATP:Sedoheptulose 7-phosphate 1-phosphotransferase (EC 2.7.1.11), encoded by JDM601_RS03200 and JDM601_RS13740.
Subsystem: sedoheptulose bisphosphate bypass

- ATP + Formate + GAR => ADP + Phosphate + H+ + N-Formyl-GAR in the cytosol. glycinamide ribonucleotide transformylase (EC 2.1.2.-), encoded by JDM601_RS01830.
Subsystem: superpathway of purine nucleotides de novo biosynthesis II

- NADP + D-glucose-6-phosphate <=> NADPH + H+ + 6-phospho-D-glucono-1-5-lactone in the cytosol. D-glucose-6-phosphate:NADP+ 1-oxidoreductase (EC 1.1.1.363, 1.1.1.49), encoded by JDM601_RS09980 and JDM601_RS11415.
Subsystem: pentose phosphate pathway (oxidative branch) I

- ATP + CoA + octadecenoate => PPi + AMP + Octadecenoyl-CoA in the cytosol. fatty-acid--CoA ligase (octadecenoate), encoded by JDM601_RS17035 and JDM601_RS20365 and JDM601_RS05905 and JDM601_RS17085 and JDM601_RS16350 and JDM601_RS19165 and JDM601_RS17025 and JDM601_RS07090 and JDM601_RS01270 and JDM601_RS03695 and JDM601_RS18885 and JDM601_RS10135 and JDM601_RS17135 and JDM601_RS12680 and JDM601_RS08215 and JDM601_RS16305 and JDM601_RS03590 and JDM601_RS19055 and JDM601_RS16820 and JDM601_RS12105 and JDM601_RS00885 and JDM601_RS18235 and JDM601_RS20110 and JDM601_RS16965 and JDM601_RS17145 and JDM601_RS21245 and JDM601_RS00590 and JDM601_RS04885 and JDM601_RS00165 and JDM601_RS12985 and JDM601_RS01855 and JDM601_RS20890 and JDM601_RS18575 and JDM601_RS07750 and JDM601_RS10950 and JDM601_RS08210 and JDM601_RS02680 and JDM601_RS18190 and JDM601_RS17030 and JDM601_RS04305 and JDM601_RS18910 and JDM601_RS11165 and JDM601_RS18740 and JDM601_RS01280 and JDM601_RS02390 and JDM601_RS08675 and JDM601_RS18295 and JDM601_RS05950 and JDM601_RS06285 and JDM601_RS03600 and JDM601_RS00935.
Subsystem: Fatty acid activation

- 15 NADPH + Acetyl-CoA + 22 H+ + 8 Malonyl-CoA => 7 H2O + 15 NADP + 9 CoA + 8 CO2 + octadecenoate in the cytosol. b-ketoacyl synthetase (n-C18:1), no gene assigned.
Subsystem: Fatty acid synthesis

- UDP-N-acetyl-D-mannosamine + Undecaprenyl diphospho N-acetyl-glucosamine => UDP + N-Acetyl-beta-D-mannosaminyl-1,4-N-acetyl-D- glucosaminyldiphosphoundecaprenol in the cytosol. UDP-N-acetyl-D-mannosamine:N-acetyl-beta-D-glucosaminyldiphosphoundecaprenol beta-1,4-N-acetylmannosaminyltransferase (EC 2.4.1.187), no gene assigned.
Subsystem: poly(ribitol phosphate) wall teichoic acid biosynthesis I (B. subtilis)

- Ca2+ [extracellular space] + H+ [cytosol] => Ca2+ [cytosol] + H+ [extracellular space]. calcium transport in/out via proton antiporter (EC 2.A.19.-.-), no gene assigned.
Subsystem: Transport, extracellular

- NADPH + NH3 + 2 H+ + tetrahydrodipicolinate => NADP + meso-2,6-Diaminopimelate in the cytosol. diaminopimelate dehydrogenase, no gene assigned.
Subsystem: Threonine and Lysine Metabolism

- Pyruvate + L-Aspartate4-semialdehyde => 2 H2O + H+ + Dihydrodipicolinate in the cytosol. L-Aspartate-4-semialdehyde hydro-lyase (adding pyruvate and cyclizing) (EC 4.2.1.52), no gene assigned.
Subsystem: L-lysine biosynthesis I

- H2O + NADP + p-Hydroxybenzaldehyde => NADPH + 2 H+ + 4-Hydroxybenzoate in the cytosol. 4-Hydroxybenzaldehyde:NADP+ oxidoreductase (EC 1.2.1.7), no gene assigned.
Subsystem: Toluene degradation